AGORA2 Aeromonas veronii AMC35: Geraniol degradation
Organism: Aeromonas veronii AMC35
3 reactions and 8 genes.

1. geranyl-diphosphate diphosphate-lyase [(3R)-linalool-forming] (GDPDPL)
   Geranyl diphosphate + H2O <-> (3R)-Linalool + Diphosphate  (cytosol)
   Genes: HMPREF1170_RS20235 or FOB40_RS12170

2. geranial:NAD+ oxidoreductase (GRNLOR)
   H2O + NAD+ + trans-Citral <-> Geranic acid + 2 H+ + NADH  (cytosol)
   Genes: HMPREF1170_RS11880 or HMPREF1170_RS14730 or WP_005360250.1 or WP_005344937.1

3. 3-hydroxy-5-methylhex-4-enoyl-CoA:NAD+ oxidoreductase (HMHOR)
   3-Hydroxy-5-methylhex-4-enoyl-CoA + NAD+ <-> 5-Methyl-3-oxo-4-hexenoyl-CoA + H+ + NADH  (cytosol)
   Genes: HMPREF1170_RS02770 or HMPREF1170_RS12120

Genes: HMPREF1170_RS20235, FOB40_RS12170, HMPREF1170_RS11880, HMPREF1170_RS14730, WP_005360250.1, WP_005344937.1, HMPREF1170_RS02770, HMPREF1170_RS12120